Degradation of aromatic compounds - Chlamydia trachomatis RC-F/69
KEGG pathway ctcf01220
Organism: Chlamydia trachomatis RC-F/69 (Prokaryotes > Bacteria > Chlamydiota > Chlamydia)
The steps and any description are KEGG's general ones. This genome's genes are matched to them by orthology.
Class: Pathway map

[Reactions]
Phenol => 4-Hydroxybenzoate. 4-Hydroxybenzoate <=> Phenol + CO2 (R01238, EC 4.1.1.61). Catalysed by flavin prenyltransferase: CTRC69_01150.
